Cardiolipin Biosynthesis CL(14:0/14:1(11Z)/18:1(9Z)/26:1(11Z)) (PW008437)

Organism: Saccharomyces cerevisiae S288C
Source: YMDB

Proteins
Probable 1-acyl-sn-glycerol-3-phosphate acyltransferase (SLC1, YDL052C, P33333); Glycerol-3-phosphate O-acyltransferase 1 (GPT1, YBL011W, P32784); Glycerol-3-phosphate O-acyltransferase 2 (GPT2, YKR067W, P36148); Lysophospholipid acyltransferase (ALE1, YOR175C, Q08548); CDP-diacylglycerol--glycerol-3-phosphate 3-phosphatidyltransferase (PGS1, YCL004W, P25578); Phosphatidate cytidylyltransferase (CDS1, YBR029C, P38221); Cardiolipin synthase (CRD1, YDL142C, Q07560); Lipase 5 (TGL5, YOR081C, Q12043); Lipase 4 (TGL4, YKR089C, P36165); Phosphatidylglycerophosphatase GEP4, mitochondrial (GEP4, YHR100C, P38812); Taz1p (N1NWI7); Cld1p (N1P9W4); Mitochondrial distribution and morphology protein 35 (MDM35, YKL053C-A, O60200); Mitochondrial distribution and morphology protein 10 (MDM10, YAL010C, P18409); Maintenance of mitochondrial morphology protein 1 (MMM1, YLL006W, P41800); Mitochondrial distribution and morphology protein 34 (MDM34, YGL219C, P53083); Phosphatidate cytidylyltransferase, mitochondrial (TAM41, YGR046W, P53230); Protein UPS1, mitochondrial (UPS1, YLR193C, Q05776); Lysophosphatidic acid:oleoyl-CoA acyltransferase 1 (LOA1, YPR139C, Q06508); Mitochondrial distribution and morphology protein 12 (MDM12, YOL009C, Q92328)

Metabolites
Coenzyme A; Glycerol 3-phosphate; Pyrophosphate; LPA(16:0/0:0); Cytidine triphosphate; Palmityl-CoA; Dihydroxyacetone phosphate; Cytidine monophosphate; NADPH; NADP; hexadec-2-enoyl-CoA; palmitoyl-CoA; hydron; water; phosphate; PA(16:0/16:1(9Z)); CL(14:0/14:1(11Z)/18:1(9Z)/26:1(11Z)); 1-MLCL(0:0/16:0/16:0/16:0); 2-MLCL(16:0/16:0/16:0/0:0); CDP-DG(14:0/14:1(11Z)); CDP-DG(18:1(9Z)/26:1(11Z)); PA(14:0/14:1(11Z)); PGP(16:0/16:0); PG(16:0/16:0); Glycerone phosphate

Reactions of these enzymes among the pathway's metabolites
1. PA(14:0/14:1(11Z)) + Hydrogen Ion + Cytidine triphosphate => Pyrophosphate + CDP-DG(14:0/14:1(11Z)); enzyme: Phosphatidate cytidylyltransferase (CDS1), Phosphatidate cytidylyltransferase, mitochondrial (TAM41)
2. CDP-DG(14:0/14:1(11Z)) + Glycerol 3-phosphate => PGP(16:0/16:0) + Hydrogen Ion + Cytidine monophosphate; enzyme: CDP-diacylglycerol--glycerol-3-phosphate 3-phosphatidyltransferase (PGS1)
3. PGP(16:0/16:0) + water => phosphate + PG(16:0/16:0); enzyme: Phosphatidylglycerophosphatase GEP4, mitochondrial (GEP4)
4. PG(16:0/16:0) + CDP-DG(18:1(9Z)/26:1(11Z)) => Cytidine monophosphate + Hydrogen Ion + CL(14:0/14:1(11Z)/18:1(9Z)/26:1(11Z)); enzyme: Cardiolipin synthase (CRD1)
5. CL(14:0/14:1(11Z)/18:1(9Z)/26:1(11Z)) => 1-MLCL(0:0/16:0/16:0/16:0); enzyme: Cld1p (N1P9W4)
6. 2-MLCL(16:0/16:0/16:0/0:0) => CL(14:0/14:1(11Z)/18:1(9Z)/26:1(11Z)); enzyme: Taz1p (N1NWI7)